neurosporene biosynthesis in an organism or community that the file does not name
Subsystem of bin_022 (David-Lee86/min-com-choc), a genome-scale metabolic model of an organism or community that the file does not name. It holds 5 reactions.

- 2 geranylgeranyl diphosphate → prephytoene diphosphate + diphosphate in the cytosol. Geranylgeranyl-diphosphate:geranylgeranyl-diphosphate, no gene assigned.
- prephytoene diphosphate → 15-cis-phytoene + diphosphate in the cytosol. prephytoene diphosphate:geranylgeranyl-diphosphate, no gene assigned.
- 15-cis-phytoene + an oxidized electron carrier → all-trans phytofluene + a reduced two electron carrier in the cytosol. 15-cis-phytoene desaturase, no gene assigned.
- all-trans phytofluene + an oxidized electron carrier → all-trans-ζ-carotene + a reduced two electron carrier in the cytosol. all-trans phytofluene desaturase, no gene assigned.
- all-trans-ζ-carotene + an oxidized electron carrier → all-trans neurosporene + a reduced two electron carrier in the cytosol. 2-step phytoene desaturase (ambiguous), no gene assigned.